Plant polysaccharide degradation in an organism or community that the file does not name
Subsystem of Model Exported from COBRA Toolbox (ashi198/GSMM_internship), a genome-scale metabolic model of an organism or community that the file does not name. It holds 6 reactions and 2 genes.

1. Alginate degradation, assumed extracellular, periplasmatic
   Alginic acid, polymer of (LGulA)3 (ManA)3 + 6 Water → 3 L-Guluronic acid + 6 proton + 3 D-Mannuronic acid  (periplasm)

2. Chitin degradation, assumed extracellular, periplasmatic
   Chitin + Water → N-acetyl-D-glucosamine  (periplasm)

3. a-galactosidase (melibiose), EC 3.2.1.22
   Water + Melibiose → D-Galactose + D-glucose  (cytoplasm)
   Genes: fig|6666666.1014822.peg.4013 or fig|6666666.1014822.peg.2261

4. a-galactosidase (stachyose)
   Water + Stachyose ⇌ D-Galactose + Raffinose  (cytoplasm)
   Genes: fig|6666666.1014822.peg.4013 or fig|6666666.1014822.peg.2261

5. Raffinose galactohydrolase, EC 3.2.1, 3.2.1.22
   Water + Raffinose → D-Galactose + Sucrose  (cytoplasm)
   Genes: fig|6666666.1014822.peg.2261 or fig|6666666.1014822.peg.4013

6. Pectin degradation, periplasmatic
   390 Water + proton + pectins → 390 D-Galacturonate + 195 methanol  (periplasm)